Cardiolipin Biosynthesis CL(18:4(6Z,9Z,12Z,15Z)/22:5(4Z,7Z,10Z,13Z,16Z)/14:0/20:2(11Z,14Z)) (SMP0298529)

Organism: Mus musculus
Category: Metabolite Pathway / Metabolic

Summary:
Cardiolipin (CL) is an important component of the inner mitochondrial membrane where it constitutes about 20% of the total lipid composition. It is essential for the optimal function of numerous enzymes that are involved in mitochondrial energy metabolism (Wikipedia). Cardiolipin biosynthesis occurs mainly in the mitochondria, but there also exists an alternative synthesis route for CDP-diacylglycerol that takes place in the endoplasmic reticulum. This second route may supplement this pathway. All membrane-localized enzymes are coloured dark green in the image. First, dihydroxyacetone phosphate (or glycerone phosphate) from glycolysis is used by the cytosolic enzyme glycerol-3-phosphate dehydrogenase [NAD(+)] to synthesize sn-glycerol 3-phosphate. Second, the mitochondrial outer membrane enzyme glycerol-3-phosphate acyltransferase esterifies an acyl-group to the sn-1 position of sn-glycerol 3-phosphate to form 1-acyl-sn-glycerol 3-phosphate (lysophosphatidic acid or LPA). Third, the enzyme 1-acyl-sn-glycerol-3-phosphate acyltransferase converts LPA into phosphatidic acid (PA or 1,2-diacyl-sn-glycerol 3-phosphate) by esterifying an acyl-group to the sn-2 position of the glycerol backbone. PA is then transferred to the inner mitochondrial membrane to continue cardiolipin synthesis. Fourth, magnesium-dependent phosphatidate cytidylyltransferase catalyzes the conversion of PA into CDP-diacylglycerol. Fifth, CDP-diacylglycerol--glycerol-3-phosphate 3-phosphatidyltransferase synthesizes phosphatidylglycerophosphate (PGP). Sixth, phosphatidylglycerophosphatase and protein-tyrosine phosphatase dephosphorylates PGP to form phosphatidylglycerol (PG). Last, cardiolipin synthase catalyzes the synthesis of cardiolipin by transferring a phosphatidyl group from a second CDP-diacylglycerol to PG. It requires a divalent metal cation cofactor.

Reactions among these elements:
1. Dihydroxyacetone phosphate + NADH => Glycerol 3-phosphate + NAD; enzyme: Glycerol-3-phosphate dehydrogenase [NAD(+)], cytoplasmic (Gpd1)
2. Stearidonoyl-CoA + Glycerol 3-phosphate => Coenzyme A + LysoPA(18:4(6Z,9Z,12Z,15Z)/0:0); enzyme: Glycerol-3-phosphate acyltransferase (Gpam)
3. LysoPA(18:4(6Z,9Z,12Z,15Z)/0:0) + Osbondoyl-CoA => Coenzyme A + PA(18:4(6Z,9Z,12Z,15Z)/22:5(4Z,7Z,10Z,13Z,16Z)); enzyme: 1-Acyl-sn-glycerol-3-phosphate acyltransferase epsilon

Proteins:
Glycerol-3-phosphate dehydrogenase [NAD(+)], cytoplasmic (Gpd1, P13707); Glycerol-3-phosphate dehydrogenase [NAD(+)], cytoplasmic (Gpd1, Q5DTS5); 1-Acyl-sn-glycerol-3-phosphate acyltransferase epsilon (Agpat5, Q9D1E8); 1-acyl-sn-glycerol-3-phosphate acyltransferase epsilon (Agpat5, Q8CGN6); Phosphatidate cytidylyltransferase 2 (Cds2, Q99L43); Phosphatidate cytidylyltransferase 2 (Cds2, Q6NSU1); CDP-diacylglycerol--glycerol-3-phosphate 3-phosphatidyltransferase, mitochondrial (Pgs1, Q8BHF7); CDP-diacylglycerol--glycerol-3-phosphate 3-phosphatidyltransferase, mitochondrial (Pgs1, Q8R4R7); Phosphatidylglycerophosphatase and protein-tyrosine phosphatase 1 (Ptpmt1, Q66GT5); Phosphatidylglycerophosphatase and protein-tyrosine phosphatase 1 (Ptpmt1, Q9D622); Glycerol-3-phosphate acyltransferase; Cardiolipin synthase

Genes in the diagram:
Gpam, Crls1

Metabolites:
Coenzyme A; Cytidine monophosphate; Cytidine triphosphate; Dihydroxyacetone phosphate; Glycerol 3-phosphate; Hydrogen Ion; LysoPA(18:4(6Z,9Z,12Z,15Z)/0:0); NAD; NADH; Osbondoyl-CoA; PA(18:4(6Z,9Z,12Z,15Z)/22:5(4Z,7Z,10Z,13Z,16Z)); PG(16:0/16:0); Phosphate; Pyrophosphate; Stearidonoyl-CoA; Water

References:
PMID 3027100, PMID 3755721, PMID 3015943, PMID 1721057, PMID 16682971, PMID 16141072